One subsystem of ah2.chip9.200301_constrained (YahyaFarooqi/AntiGEM), a genome-scale metabolic model of Bacillus subtilis subsp. subtilis str. 168: 4 reactions and 6 genes.
The model file names no subsystems; reactions are grouped by the subsystem or pathway that their identifiers have in BiGG, VMH, KEGG or MetaCyc, so a group may be only a fragment of its pathway.

1. Alanine racemase, EC 5.1.1.1
   L-Alanine => D-Alanine  (cytosol)
   Genes: alrA [BSU04640]

2. L-alanine transaminase, EC 2.6.1.2
   L-Glutamate + Pyruvate => 2-Oxoglutarate + L-Alanine  (cytosol)
   Genes: yugH [BSU31400]

3. Asparagine synthase (glutamine-hydrolysing), EC 6.3.5.4
   L-Aspartate + ATP + L-Glutamine + H2O => AMP + L-Asparagine + L-Glutamate + H+ + Diphosphate  (cytosol)
   Genes: asnB [BSU30540] or asnO [BSU10790] or asnH [BSU39920]

4. Aspartate transaminase, EC 2.6.1.1
   L-Glutamate + Oxaloacetate => 2-Oxoglutarate + L-Aspartate  (cytosol)
   Genes: aspB [BSU22370]

Subsystem: Alanine and Aspartate Metabolism